One subsystem of EMBL GEMs Anaerotignum lactatifermentans DSM 14214, a genome-scale metabolic model of Anaerotignum lactatifermentans DSM 14214: 27 reactions and 1 gene.
The model file names no subsystems; reactions are grouped by the subsystem or pathway that their identifiers have in BiGG, VMH, KEGG or MetaCyc, so a group may be only a fragment of its pathway.

1. LalaDgluMdap (tripeptide) transport via diffusion (extracellular to periplasm)
   L-alanine-D-glutamate-meso-2,6-diaminoheptanedioate [extracellular space] <-> L-alanine-D-glutamate-meso-2,6-diaminoheptanedioate [periplasm]

2. LalaDgluMdapDala (pentapeptide) transport via diffusion (extracellular to periplasm)
   L-alanine-D-glutamate-meso-2,6-diaminoheptanedioate-D-alanine [extracellular space] <-> L-alanine-D-glutamate-meso-2,6-diaminoheptanedioate-D-alanine [periplasm]

3. Adenine transport via diffusion (extracellular to periplasm)
   Adenine [extracellular space] <-> Adenine [periplasm]

4. GlcNAc-anhMurNAc transport via diffusion (extracellular to periplasm)
   N-Acetyl-D-glucosamine(anhydrous)N-Acetylmuramic acid [extracellular space] <-> N-Acetyl-D-glucosamine(anhydrous)N-Acetylmuramic acid [periplasm]

5. L-arginine transport via diffusion (extracellular to periplasm)
   L-Arginine [extracellular space] <-> L-Arginine [periplasm]

6. L-aspartate transport via diffusion (extracellular to periplasm)
   L-Aspartate [extracellular space] <-> L-Aspartate [periplasm]

7. Cadmium (Cd+2) transport via diffusion (extracellular to periplasm)
   Cadmium [extracellular space] <-> Cadmium [periplasm]

8. Choline transport via diffusion (extracellular to periplasm)
   Choline [extracellular space] <-> Choline [periplasm]

9. Chloride (Cl-1) transport via diffusion (extracellular to periplasm)
   Chloride [extracellular space] <-> Chloride [periplasm]

10. D-arabinose transport via diffusion (extracellular to periplasm)
   D Arabinose [extracellular space] <-> D Arabinose [periplasm]
   Genes: WP_072852043.1

11. Iron (III) transport via diffusion (extracellular to periplasm)
   Fe3+ [extracellular space] <-> Fe3+ [periplasm]

12. Glycerophoglycerol transport via diffusion (extracellular to periplasm)
   Glycerophosphoglycerol [extracellular space] <-> Glycerophosphoglycerol [periplasm]

13. Glycine betaine transport via diffusion (extracellular to periplasm)
   Glycine betaine [extracellular space] <-> Glycine betaine [periplasm]

14. Glycine transport via diffusion (extracellular to periplasm)
   Glycine [extracellular space] <-> Glycine [periplasm]

15. H2O transport via diffusion (extracellular to periplasm)
   H2O [extracellular space] <-> H2O [periplasm]
   Genes: none (spontaneous)

16. L-histidine transport via diffusion (extracellular to periplasm)
   L-Histidine [extracellular space] <-> L-Histidine [periplasm]

17. Hypoxanthine transport via diffusion (extracellular to periplasm)
   Hypoxanthine [extracellular space] <-> Hypoxanthine [periplasm]

18. Potassium transport via diffusion (extracellular to periplasm)
   Potassium [extracellular space] <-> Potassium [periplasm]

19. L-lysine transport via diffusion (extracellular to periplasm)
   L-Lysine [extracellular space] <-> L-Lysine [periplasm]

20. Magnesium (Mg+2) transport via diffusion (extracellular to periplasm)
   Magnesium [extracellular space] <-> Magnesium [periplasm]

21. Ammonia transport via diffusion (extracellular to periplasm)
   Ammonium [extracellular space] <-> Ammonium [periplasm]
   Genes: none (spontaneous)

22. Nitrite transport via diffusion (extracellular to periplasm)
   Nitrite [extracellular space] <-> Nitrite [periplasm]

23. Propionate transport via diffusion
   Propionate (n-C3:0) [extracellular space] <-> Propionate (n-C3:0) [periplasm]

24. Putrescine transport via diffusion (extracellular to periplasm)
   Putrescine [extracellular space] <-> Putrescine [periplasm]

25. L-serine transport via diffusion (extracellular to periplasm)
   L-Serine [extracellular space] <-> L-Serine [periplasm]

26. Sulfate transport via diffusion (extracellular to periplasm)
   Sulfate [extracellular space] <-> Sulfate [periplasm]

27. L-threonine transport via diffusion (extracellular to periplasm)
   L-Threonine [extracellular space] <-> L-Threonine [periplasm]

Subsystem: Transport, Outer Membrane Porin